Lactobacillus salivarius strain LMG 14477 (Tjmoutinho/Lactobacillus): Alanine, aspartate and glutamate metabolism
Organism: Ligilactobacillus salivarius
11 reactions and 12 genes.
The model file names no subsystems; reactions are grouped by the subsystem or pathway that their identifiers have in BiGG, VMH, KEGG or MetaCyc, so a group may be only a fragment of its pathway.

1. Succinate-semialdehyde:NADP+ oxidoreductase, EC 1.2.1.16, 1.2.1.79
   H2O + NADP + 4-Oxobutanoate → NADPH + Succinate + 2 H+  (cytosol)
   Genes: 1624__SBML_DOTESBML_DOT__peg_._1468

2. N-Acetyl-L-aspartate amidohydrolase, EC 3.5.1.15
   H2O + N-Acetyl-L-aspartate ⇌ Acetate + L-Aspartate  (cytosol)
   Genes: 1624__SBML_DOTESBML_DOT__peg_._1721

3. L-Aspartate:ammonia ligase (AMP-forming), EC 6.3.1.1, 6.3.5.4
   ATP + NH3 + L-Aspartate → PPi + AMP + 2 H+ + L-Asparagine  (cytosol)
   Genes: 1624__SBML_DOTESBML_DOT__peg_._1207

4. L-Asparagine amidohydrolase, EC 3.5.1.1, 3.5.1.38
   H2O + L-Asparagine → NH3 + L-Aspartate  (cytosol)
   Genes: 1624__SBML_DOTESBML_DOT__peg_._1400

5. L-Aspartate:2-oxoglutarate aminotransferase, EC 2.6.1.1
   2-Oxoglutarate + L-Aspartate ⇌ L-Glutamate + Oxaloacetate  (cytosol)
   Genes: 1624__SBML_DOTESBML_DOT__peg_._1709 or 1624__SBML_DOTESBML_DOT__peg_._328 or 1624__SBML_DOTESBML_DOT__peg_._814

6. L-Glutamate:ammonia ligase (ADP-forming), EC 6.3.1.2
   ATP + NH3 + L-Glutamate → ADP + Phosphate + L-Glutamine + H+  (cytosol)
   Genes: 1624__SBML_DOTESBML_DOT__peg_._684

7. L-Citrulline:L-aspartate ligase (AMP-forming), EC 6.3.4.5
   ATP + L-Aspartate + Citrulline ⇌ PPi + AMP + 2 H+ + L-Argininosuccinate  (cytosol)
   Genes: 1624__SBML_DOTESBML_DOT__peg_._333

8. 2-(Nomega-L-arginino)succinate arginine-lyase (fumarate-forming), EC 4.3.2.1
   L-Argininosuccinate ⇌ L-Arginine + Fumarate  (cytosol)
   Genes: 1624__SBML_DOTESBML_DOT__peg_._332

9. Succinate-semialdehyde:NAD+ oxidoreductase, EC 1.2.1.16, 1.2.1.24
   H2O + NAD + 4-Oxobutanoate → NADH + Succinate + 2 H+  (cytosol)
   Genes: 1624__SBML_DOTESBML_DOT__peg_._1468

10. Carbon-dioxide:ammonia ligase (ADP-forming,carbamate-phosphorylating), EC 6.3.4.16, 6.3.4.16-
   H2O + 2 ATP + CO2 + NH3 ⇌ 2 ADP + Phosphate + 3 H+ + Carbamoylphosphate  (cytosol)
   Genes: 1624__SBML_DOTESBML_DOT__peg_._390

11. L-Alanine:NAD+ oxidoreductase (deaminating), EC 1.4.1.1
   H2O + NAD + L-Alanine ⇌ NADH + NH3 + Pyruvate + H+  (cytosol)
   Genes: 1624__SBML_DOTESBML_DOT__peg_._2011

Genes: 1624__SBML_DOTESBML_DOT__peg_._1468, 1624__SBML_DOTESBML_DOT__peg_._332, 1624__SBML_DOTESBML_DOT__peg_._1721, 1624__SBML_DOTESBML_DOT__peg_._1207, 1624__SBML_DOTESBML_DOT__peg_._684, 1624__SBML_DOTESBML_DOT__peg_._390, 1624__SBML_DOTESBML_DOT__peg_._2011, 1624__SBML_DOTESBML_DOT__peg_._1709, 1624__SBML_DOTESBML_DOT__peg_._328, 1624__SBML_DOTESBML_DOT__peg_._814, 1624__SBML_DOTESBML_DOT__peg_._333, 1624__SBML_DOTESBML_DOT__peg_._1400